Butanoate metabolism in Mycolicibacterium fortuitum
Subsystem of Mycobacterium_fortuitum_subsp_fortuitum_DSM_46621 (opencobra/cobratoolbox), a genome-scale metabolic model of Mycolicibacterium fortuitum. It holds 9 reactions and 54 genes.

- NADH + H+ + trans-Hex-2-enoyl-CoA <-> NAD+ + Hexanoyl-CoA (n-C6:0CoA) in the cytosol. acyl-CoA dehydrogenase (hexanoyl-CoA) (EC 1.3.1.44), encoded by g.25575.CDS.1079 or g.25575.CDS.3490 or g.25575.CDS.3397 or g.25575.CDS.5438 or g.25575.CDS.1916 or g.25575.CDS.5252 or g.25575.CDS.4697 or g.25575.CDS.5124 or g.25575.CDS.1660.
- NAD+ + (R)-3-hydroxybutyrate <-> NADH + H+ + acetoacetate in the cytosol. (R)-3-Hydroxybutanoate:NAD+ oxidoreductase (EC 1.1.1.30), encoded by g.25575.CDS.1165.
- H+ + FAD + glutaryl-CoA(5-) -> CO2 + FADH2 + crotonoyl-CoA(4-) in the cytosol. glutaryl-CoA dehydrogenase, encoded by g.25575.CDS.3891 or g.25575.CDS.995.
- NADH + H+ + crotonoyl-CoA(4-) <-> NAD+ + Butanoyl-CoA in the cytosol. acyl-CoA dehydrogenase (butanoyl-CoA) (EC 1.3.1.44, 1.3.1.9, 1.3.99.2), encoded by (g.25575.CDS.1079 or g.25575.CDS.5438 or g.25575.CDS.3397 or g.25575.CDS.1916 or g.25575.CDS.3490 or g.25575.CDS.5252 or g.25575.CDS.1660 or g.25575.CDS.5124 or g.25575.CDS.4697) or (g.25575.CDS.5654 or g.25575.CDS.336 or g.25575.CDS.937 or g.25575.CDS.5225 or g.25575.CDS.3259 or g.25575.CDS.3265 or g.25575.CDS.5610 or g.25575.CDS.1851 or g.25575.CDS.3009 or g.25575.CDS.5905 or g.25575.CDS.5214 or g.25575.CDS.2000 or g.25575.CDS.1662 or g.25575.CDS.3391 or g.25575.CDS.1378 or g.25575.CDS.1822 or g.25575.CDS.969 or g.25575.CDS.5091 or g.25575.CDS.4363 or g.25575.CDS.972 or g.25575.CDS.5604 or g.25575.CDS.3898 or g.25575.CDS.5690 or g.25575.CDS.5039 or g.25575.CDS.2171 or g.25575.CDS.721).
- FAD + Butanoyl-CoA -> FADH2 + crotonoyl-CoA(4-) in the cytosol. acyl-CoA dehydrogenase (butanoyl-CoA), encoded by (g.25575.CDS.4187 or g.25575.CDS.964 or g.25575.CDS.5508 or g.25575.CDS.5955 or g.25575.CDS.1608 or g.25575.CDS.4440) or (g.25575.CDS.351 or g.25575.CDS.195 or g.25575.CDS.1158).
- Hydroxymethylglutaryl-CoA -> Acetyl-CoA + acetoacetate in the cytosol. Hydroxymethylglutaryl-CoA lyase (EC 4.1.3.4), encoded by g.25575.CDS.5181 or g.25575.CDS.5355.
- H+ + NADPH + Acetoacetyl-CoA -> NADP+ + (S)-3-hydroxybutanoyl-CoA(4-) in the cytosol. acetoacetyl-CoA reductase reversible, encoded by (g.25575.CDS.1033 or g.25575.CDS.4343) or (g.25575.CDS.4343 or g.25575.CDS.1033).
- (S)-3-hydroxybutanoyl-CoA(4-) <-> (R)-3-hydroxybutanoyl-CoA(4-) in the cytosol. (S)-3-Hydroxybutanoyl-coa[c] 3-epimerase, encoded by g.25575.CDS.5132 or g.25575.CDS.5132.
- H2O + NAD+ + Succinic semialdehyde <-> NADH + 2 H+ + Succinate in the cytosol. succinate-semialdehyde dehydrogenase (NAD), reversible, encoded by g.25575.CDS.3503 or g.25575.CDS.3876.

Genes: g.25575.CDS.5132, g.25575.CDS.1079, g.25575.CDS.5438, g.25575.CDS.3397, g.25575.CDS.1916, g.25575.CDS.3490, g.25575.CDS.5252, g.25575.CDS.1660, g.25575.CDS.5124, g.25575.CDS.4697, g.25575.CDS.5654, g.25575.CDS.336, g.25575.CDS.937, g.25575.CDS.5225, g.25575.CDS.3259, g.25575.CDS.3265, g.25575.CDS.5610, g.25575.CDS.1851, g.25575.CDS.3009, g.25575.CDS.5905, g.25575.CDS.5214, g.25575.CDS.2000, g.25575.CDS.1662, g.25575.CDS.3391, g.25575.CDS.1378, g.25575.CDS.1822, g.25575.CDS.969, g.25575.CDS.5091, g.25575.CDS.4363, g.25575.CDS.972, g.25575.CDS.5604, g.25575.CDS.3898, g.25575.CDS.5690, g.25575.CDS.5039, g.25575.CDS.2171, g.25575.CDS.721, g.25575.CDS.4187, g.25575.CDS.964, g.25575.CDS.5508, g.25575.CDS.5955, g.25575.CDS.1608, g.25575.CDS.4440, g.25575.CDS.351, g.25575.CDS.195, g.25575.CDS.1158, g.25575.CDS.1165, g.25575.CDS.3891, g.25575.CDS.995, g.25575.CDS.5181, g.25575.CDS.5355, g.25575.CDS.1033, g.25575.CDS.4343, g.25575.CDS.3503, g.25575.CDS.3876